1950450.0 (lanl/friendlyNets): Porphyrin and chlorophyll metabolism
Organism: Bacteroidales bacterium UBA2716
15 reactions and 2 genes.
The model file names no subsystems; reactions are grouped by the subsystem or pathway that their identifiers have in BiGG, VMH, KEGG or MetaCyc, so a group may be only a fragment of its pathway.

reaction | equation | compartment | EC | gene rule | PMID
rxn03535_c0: ATP:cob(I)yrinic acid-a,c-diamide Cobeta-adenosyltransferase | Cob(I)yrinate diamide + ATP + H+ => Triphosphate + Adenosyl cobyrinate diamide | cytosol | 2.5.1.17 | MDA3821715.1 | -
rxn06937_c0: L-Glutamate:tRNA(Glu) ligase (AMP-forming) | tRNA-Glu + ATP + L-Glutamate => L-Glutamyl-tRNA-Glu + PPi + AMP + H+ | cytosol | 6.1.1.17, 6.1.1.24 | MDA3822077.1 | -
rxn05029_c0: ATP:cobinamide Cobeta-adenosyltransferase | Cobinamide + ATP + H+ => Adenosyl cobinamide + Triphosphate | cytosol | 2.5.1.17 | MDA3821715.1 | -
rxn03536_c0: Adenosyl cobinamide kinase | ATP + Adenosyl cobinamide => Adenosyl cobinamide phosphate + ADP + H+ | cytosol | 2.7.1.156 | - | -
rxn03537_c0: Adenosyl cobinamide phosphate guanyltransferase | GTP + Adenosyl cobinamide phosphate => Adenosylcobinamide-GDP + PPi + H+ | cytosol | 2.7.7.62 | - | -
rxn03538_c0: Adenosylcobalamin 5'-phosphate synthase | alpha-Ribazole + Adenosylcobinamide-GDP => H+ + GMP + Calomide | cytosol | 2.7.8.26 | - | -
rxn01084_c0: ATP:cob(I)alamin Co-beta-adenosyltransferase | ATP + Cbl => Calomide + Triphosphate | cytosol | 2.5.1.17 | MDA3821715.1 | -
rxn00029_c0: 5-aminolevulinate hydro-lyase (adding 5-aminolevulinate and cyclizing; porphobilinogen-forming) | 2 5-Aminolevulinate => 2 H2O + H+ + Porphobilinogen | cytosol | 4.2.1.24 | - | -
rxn00060_c0: porphobilinogen:(4-[2-carboxyethyl]-3-[carboxymethyl]pyrrol-2-yl)methyltransferase (hydrolysing) | 4 Porphobilinogen + H2O => Hydroxymethylbilane + 4 NH3 | cytosol | 2.5.1.61, 4.3.1.8 | - | -
rxn02264_c0: Hydroxymethylbilane hydro-lyase(cyclizing) | Hydroxymethylbilane => UroporphyrinogenIII + H2O | cytosol | 4.2.1.75 | - | -
rxn02287_c0: S-Adenosyl-L-methionine:uroporphyrin-III C-methyltransferase | 2 S-Adenosyl-L-methionine + UroporphyrinogenIII => 2 S-Adenosyl-homocysteine + H+ + Precorrin 2 | cytosol | 2.1.1.107 | - | -
rxn02774_c0: S-Adenosyl-L-methionine:uroporphyrin-III C-methyltransferase | Precorrin 2 + NAD => Sirohydrochlorin + NADH + 2 H+ | cytosol | 1.3.1.76 | - | -
rxn02056_c0: S-Adenosyl-L-methionine:uroporphyrin-III C-methyltransferase | Sirohydrochlorin + Fe2+ => 2 H+ + Siroheme | cytosol | 4.99.1.4 | - | -
rxn02897_c0: Nicotinate-nucleotide:dimethylbenzimidazole phospho-D-ribosyltransferase | Nicotinate ribonucleotide + Dimethylbenzimidazole => H+ + Niacin + alpha-Ribazole 5'-phosphate | cytosol | 2.4.2.21 | - | -
rxn03150_c0: alpha-ribazole 5-phosphate phosphatase | alpha-Ribazole 5'-phosphate + H2O => alpha-Ribazole + Phosphate | cytosol | 3.1.3.73 | - | -

Genes: MDA3821715.1, MDA3822077.1